One subsystem of Model Exported from COBRA Toolbox (emilpaulitz/PCM), a genome-scale metabolic model of an organism or community that the file does not name: 5 reactions and 1 gene.

1. (S)-3-hydroxy-3-methylglutaryl-CoA acetoacetate-lyase (acetyl-CoA-forming)
   (S)-3-Hydroxy-3-methylglutaryl-CoA => [FA0705] CoA 2:0 [Acetyl coenzyme A] + 4 H+, proton + Acetoacetate  (chloroplast)
   Note: Evidence and GPR from Uniprot or BRENDA

2. (S)-3-hydroxy-3-methylglutaryl-CoA hydro-lyase (trans-3-methylglutaconyl-CoA-forming)
   (S)-3-Hydroxy-3-methylglutaryl-CoA => H2O, water + 3-Methylglutaconyl-CoA  (chloroplast)
   Note: Evidence and GPR from Uniprot or BRENDA

3. L-Leucine:2-oxoglutarate aminotransferase, EC 2.6.1.42
   alpha-Ketoglutarate, 2-Oxoglutarate + L-Leucine => Glutamate + 4-Methyl-2-oxopentanoate  (chloroplast)
   Genes: ATAre_1_3G44870

4. L-Leucine:2-oxoglutarate aminotransferase (reversible), EC 2.6.1.42
   Glutamate + 4-Methyl-2-oxopentanoate => alpha-Ketoglutarate, 2-Oxoglutarate + L-Leucine  (chloroplast)
   Genes: ATAre_1_3G44870

5. 4-methyl-2-oxopentanoate:NAD+ oxidoreductase (CoA-mehtylpropanoylating)
   4-Methyl-2-oxopentanoate + CoA + NAD+ => NADH + 3-Methylbutanoyl-CoA + CO2, carbon dioxide  (chloroplast)
   Note: Evidence and GPR from Uniprot or BRENDA

Subsystem: MetaCyc:L-leucine degradation I